Escherichia_coli_str_K_12_substr_MG1655.mat&Lactobacillus_plantarum_JDM1.mat (Aruldoss-Immanuel/Community_model): Tetrahydrobiopterin metabolism
Organism: Escherichia coli
4 reactions and 3 genes.

1. 6, 7-Dihydropteridine Reductase
   6,7-dihydrobiopterin + H+ + NADH => NAD+ + 5,6,7,8-tetrahydrobiopterin  (c org1)
   Genes: 511145.12.peg.602_org1

2. GTP Cyclohydrolase I
   GTP + H2O => 7,8-dihydroneopterin 3-triphosphate(4-) + Formate + H+  (c org1)
   Genes: 511145.12.peg.2237_org1

3. NADPH:6, 7-Dihydropteridine Oxidoreductase Ec:1.5.1.34
   6,7-dihydrobiopterin + H+ + NADPH => NADP+ + 5,6,7,8-tetrahydrobiopterin  (c org1)
   Genes: 511145.12.peg.602_org1

4. GTP Cyclohydrolase I
   GTP + H2O => 7,8-dihydroneopterin 3-triphosphate(4-) + Formate + H+  (c org2)
   Genes: 644042.15.peg.2742_org2

Genes: 511145.12.peg.602_org1, 511145.12.peg.2237_org1, 644042.15.peg.2742_org2